One subsystem of Path2Models BMID000000141910, a genome-scale metabolic model of Streptococcus mutans serotype c (strain NN2025): 19 reactions and 24 genes.
The model assigns no subsystems; reactions are grouped by the KEGG pathway of their KEGG reaction, so a group may be only a fragment of its pathway. Arrows are two-way because the pipeline did not curate directions.

1. D-fructose-1,6-bisphosphate D-glyceraldehyde-3-phosphate-lyase (glycerone-phosphate-forming), EC 4.1.2.13
   D-fructofuranose 1,6-bisphosphate(4-) <-> D-glyceraldehyde 3-phosphate + glycerone phosphate  (intracellular)
   Genes: SmuNN2025_0092 or SmuNN2025_1458 or MetaCyc_GH9C_114_MONOMER
   KEGG R01068, R01070

2. D-glyceraldehyde-3-phosphate:NAD+ oxidoreductase (phosphorylating), EC 1.2.1.12, 1.2.1.13, 1.2.1.59
   H(+) + NADH(2-) + 3-phosphonato-D-glyceroyl phosphate(4-) <-> D-glyceraldehyde 3-phosphate + NAD(+) + phosphate  (intracellular)
   Genes: SmuNN2025_1590 or MetaCyc_GH9C_1648_MONOMER
   KEGG R01061

3. D-glyceraldehyde-3-phosphate aldose-ketose-isomerase, EC 5.3.1.1
   glycerone phosphate <-> D-glyceraldehyde 3-phosphate  (intracellular)
   Genes: SmuNN2025_1282 or MetaCyc_GH9C_1339_MONOMER
   KEGG R01015

4. Sedoheptulose-7-phosphate:D-glyceraldehyde-3-phosphate glycolaldehyde transferase, EC 2.2.1.1
   sedoheptulose 7-phosphate(2-) + D-glyceraldehyde 3-phosphate <-> D-xylulose 5-phosphate(2-) + D-ribose 5-phosphate  (intracellular)
   Genes: SmuNN2025_1676 or MetaCyc_GH9C_1736_MONOMER
   KEGG R01641

5. D-ribose-5-phosphate aldose-ketose-isomerase, EC 5.3.1.20, 5.3.1.6
   D-ribulose 5-phosphate(2-) <-> D-ribose 5-phosphate  (intracellular)
   Genes: SmuNN2025_0821 or MetaCyc_GH9C_875_MONOMER
   KEGG R01056

6. D-Ribulose-5-phosphate 3-epimerase, EC 5.1.3.1
   D-xylulose 5-phosphate(2-) <-> D-ribulose 5-phosphate(2-)  (intracellular)
   Genes: SmuNN2025_1598 or MetaCyc_GH9C_1656_MONOMER
   KEGG R01529

7. D-Fructose 6-phosphate:D-glyceraldehyde-3-phosphate glycolaldehyde transferase, EC 2.2.1.1
   D-xylulose 5-phosphate(2-) + D-erythrose 4-phosphate(2-) <-> D-glyceraldehyde 3-phosphate + beta-D-fructofuranose 6-phosphate(2-)  (intracellular)
   Genes: SmuNN2025_1676 or MetaCyc_GH9C_1736_MONOMER
   KEGG R01067, R01830

8. D-glyceraldehyde-3-phosphate:NADP+ oxidoreductase (phosphorylating), EC 1.2.1.13, 1.2.1.59
   H(+) + 3-phosphonato-D-glyceroyl phosphate(4-) + NADPH <-> NADP(+) + D-glyceraldehyde 3-phosphate + phosphate  (intracellular)
   Genes: SmuNN2025_1590 or MetaCyc_GH9C_1372_MONOMER
   KEGG R01063

9. D-Xylulose 5-phosphate D-glyceraldehyde-3-phosphate-lyase (adding phosphate; acetyl-phosphate-forming), EC 4.1.2.22, 4.1.2.9
   H2O + acetyl phosphate(2-) + D-glyceraldehyde 3-phosphate <-> D-xylulose 5-phosphate(2-) + phosphate  (intracellular)
   KEGG R01621

10. (S)-Malate:NADP+ oxidoreductase(oxaloacetate-decarboxylating), EC 1.1.1.38, 1.1.1.39, 1.1.1.40, 4.1.1.3
   CO(2) + pyruvate + NADPH <-> NADP(+) + (S)-malate  (intracellular)
   KEGG R00216

11. (S)-malate:NAD+ oxidoreductase (decarboxylating), EC 1.1.1.38, 1.1.1.39, 1.1.1.40, 4.1.1.3
   NAD(+) + (S)-malate <-> NADH(2-) + CO(2) + pyruvate  (intracellular)
   KEGG R00214

12. ATP:oxaloacetate carboxy-lyase (transphosphorylating;phosphoenolpyruvate-forming), EC 4.1.1.49
   CO(2) + ADP + phosphoenolpyruvate <-> ATP + oxaloacetate  (intracellular)
   Genes: SmuNN2025_0721 or SmuNN2025_1290 or MetaCyc_GH9C_1347_MONOMER
   KEGG R00341

13. phosphate:oxaloacetate carboxy-lyase (adding phosphate;phosphoenolpyruvate-forming), EC 4.1.1.31
   H(+) + oxaloacetate + phosphate <-> CO(2) + H2O + phosphoenolpyruvate  (intracellular)
   Genes: SmuNN2025_1290 or SmuNN2025_0721
   KEGG R00345

14. L-Aspartate:2-oxoglutarate aminotransferase, EC 2.6.1.1
   oxaloacetate + L-glutamate <-> 2-oxoglutarate + L-aspartate(1-)  (intracellular)
   Genes: SmuNN2025_0309 or MetaCyc_GH9C_801_MONOMER
   KEGG R00355

15. L-Alanine:2-oxoglutarate aminotransferase, EC 2.6.1.2
   pyruvate + L-glutamate <-> 2-oxoglutarate + L-alanine zwitterion  (intracellular)
   Genes: SmuNN2025_0309
   KEGG R00258

16. (S)-malate:NAD+ oxidoreductase, EC 1.1.1.299, 1.1.1.37, 1.1.1.38
   H(+) + NADH(2-) + oxaloacetate <-> NAD(+) + (S)-malate  (intracellular)
   Genes: MetaCyc_GH9C_983_MONOMER
   KEGG R00342

17. D-Fructose-1,6-bisphosphate 1-phosphohydrolase, EC 3.1.3.11
   H2O + D-fructofuranose 1,6-bisphosphate(4-) <-> beta-D-fructofuranose 6-phosphate(2-) + phosphate  (intracellular)
   Genes: SmuNN2025_0855 or MetaCyc_GH9C_334_MONOMER
   KEGG R00762, R04780

18. Sedoheptulose 1,7-bisphosphate D-glyceraldehyde-3-phosphate-lyase, EC 4.1.2.-, 4.1.2.13
   D-erythrose 4-phosphate(2-) + glycerone phosphate <-> sedoheptulose 1,7-bisphosphate(4-)  (intracellular)
   Genes: SmuNN2025_0092 or SmuNN2025_1458
   KEGG R01829

19. ATP:3-phospho-D-glycerate 1-phosphotransferase, EC 2.7.2.3
   3-phosphonato-D-glyceroyl phosphate(4-) + ADP <-> 3-phospho-D-glycerate + ATP  (intracellular)
   Genes: SmuNN2025_1589 or MetaCyc_GH9C_1647_MONOMER
   KEGG R01512

Genes: SmuNN2025_0092, SmuNN2025_1458, MetaCyc_GH9C_114_MONOMER, SmuNN2025_1590, MetaCyc_GH9C_1648_MONOMER, SmuNN2025_1282, MetaCyc_GH9C_1339_MONOMER, SmuNN2025_1589, MetaCyc_GH9C_1647_MONOMER, SmuNN2025_0721, SmuNN2025_1290, MetaCyc_GH9C_1347_MONOMER, SmuNN2025_1676, MetaCyc_GH9C_1736_MONOMER, SmuNN2025_0821, MetaCyc_GH9C_875_MONOMER, SmuNN2025_1598, MetaCyc_GH9C_1656_MONOMER, SmuNN2025_0309, MetaCyc_GH9C_1372_MONOMER, SmuNN2025_0855, MetaCyc_GH9C_334_MONOMER, MetaCyc_GH9C_801_MONOMER, MetaCyc_GH9C_983_MONOMER

Subsystem: Carbon fixation in photosynthetic organisms